# Efferocytosis - Dechloromonas sp. TW-R-39-2
KEGG pathway dech04148
Organism: Dechloromonas sp. TW-R-39-2 (Prokaryotes > Bacteria > Betaproteobacteria > Dechloromonas)
Projected from a reference pathway through KEGG orthologs, so not all of it need apply to this organism.
Class: Cellular Processes > Transport and catabolism

Genes:
- rocF (GBK02_08140): arginase [K01476; EC 3.5.3.1]
- petA (GBK02_14040): ubiquinol-cytochrome c reductase iron-sulfur subunit [K00411; EC 7.1.1.8]
